# Cardiolipin Biosynthesis CL(15:0/i-19:0/25:0/25:0) (SMP0636361)

Organism: Rattus norvegicus
Category: Metabolite Pathway / Metabolic
Propagated by homology from SMP0205478

## Summary
Cardiolipin (CL) is an important component of the inner mitochondrial membrane where it constitutes about 20% of the total lipid composition. It is essential for the optimal function of numerous enzymes that are involved in mitochondrial energy metabolism (Wikipedia). Cardiolipin biosynthesis occurs mainly in the mitochondria, but there also exists an alternative synthesis route for CDP-diacylglycerol that takes place in the endoplasmic reticulum. This second route may supplement this pathway. All membrane-localized enzymes are coloured dark green in the image. First, dihydroxyacetone phosphate (or glycerone phosphate) from glycolysis is used by the cytosolic enzyme glycerol-3-phosphate dehydrogenase [NAD(+)] to synthesize sn-glycerol 3-phosphate. Second, the mitochondrial outer membrane enzyme glycerol-3-phosphate acyltransferase esterifies an acyl-group to the sn-1 position of sn-glycerol 3-phosphate to form 1-acyl-sn-glycerol 3-phosphate (lysophosphatidic acid or LPA). Third, the enzyme 1-acyl-sn-glycerol-3-phosphate acyltransferase converts LPA into phosphatidic acid (PA or 1,2-diacyl-sn-glycerol 3-phosphate) by esterifying an acyl-group to the sn-2 position of the glycerol backbone. PA is then transferred to the inner mitochondrial membrane to continue cardiolipin synthesis. Fourth, magnesium-dependent phosphatidate cytidylyltransferase catalyzes the conversion of PA into CDP-diacylglycerol. Fifth, CDP-diacylglycerol--glycerol-3-phosphate 3-phosphatidyltransferase synthesizes phosphatidylglycerophosphate (PGP). Sixth, phosphatidylglycerophosphatase and protein-tyrosine phosphatase dephosphorylates PGP to form phosphatidylglycerol (PG). Last, cardiolipin synthase catalyzes the synthesis of cardiolipin by transferring a phosphatidyl group from a second CDP-diacylglycerol to PG. It requires a divalent metal cation cofactor.

## References
PMID 15057822, PMID 22673903, PMID 15489334, PMID 15632090